Biosynthesis of unsaturated fatty acids - kgo
KEGG pathway kgo01040
Organism: kgo
Derived from the reference map by orthology, which does not show that the pathway is active here.
Class: Metabolism > Lipid metabolism

Reactions
Palmitoyl-CoA => Hexadecanoic acid. Palmitoyl-CoA + H2O <=> CoA + Hexadecanoic acid (R01274, EC 3.1.2.20, 3.1.2.-). Catalysed by acyl-CoA thioesterase II: CEW81_18795; acyl-CoA thioesterase: CEW81_14115.
